Carbapenem biosynthesis - Listeria monocytogenes serotype 7 SLCC2482
KEGG pathway lmz00332
Organism: Listeria monocytogenes serotype 7 SLCC2482 (Prokaryotes > Bacteria > Bacilli > Listeria)
Derived from the reference map by orthology, which does not show that the pathway is active here.
Class: Metabolism > Biosynthesis of other secondary metabolites

## Reactions
* L-Glutamate => L-Glutamyl 5-phosphate. ATP + L-Glutamate <=> ADP + L-Glutamyl 5-phosphate (R00239, EC 2.7.2.11). Catalysed by glutamate 5-kinase: proB (LMOSLCC2482_1308).
* L-Glutamyl 5-phosphate => L-Glutamate 5-semialdehyde. L-Glutamate 5-semialdehyde + Orthophosphate + NADP+ <=> L-Glutamyl 5-phosphate + NADPH + H+ (R03313, EC 1.2.1.41). Catalysed by glutamate-5-semialdehyde dehydrogenase: proA (LMOSLCC2482_1307).
